469618.10 (emmamglass/ProbioticsAndWomensHealth): Citrate cycle (TCA cycle)
Organism: Fusobacterium varium ATCC 27725
3 reactions and 15 genes.
The model file names no subsystems; reactions are grouped by the subsystem or pathway that their identifiers have in BiGG, VMH, KEGG or MetaCyc, so a group may be only a fragment of its pathway.
The model names genes by KEGG entries, such as bpb:bpr_III063. These are probably homologs, not this organism's own genes.

- Succinate + Q <-> QH2 + Fumarate in the cytosol. Complex_II (EC 1.3.5.1), encoded by bpb:bpr_III063 or caba:SBC2_75270 or cpy:Cphy_3299 or lng:BSQ50_03445 or dau:Daud_1249 or aoe:Clos_2710 or cpaf:C6V80_06020 or fva:FV113G1_13610 or bcir:C2I06_14410 or ful:C4N20_15530 or bbm:BN115_1558 or abae:CL176_00560.
- L-Malate <-> H2O + Fumarate in the cytosol. Fumarate Hydratase (EC 4.2.1.2), encoded by fva:FV113G1_13890 or fva:FV113G1_13900.
- ATP + Pyruvate + H2CO3 -> ADP + Phosphate + Oxaloacetate + H+ in the cytosol. Pyruvic Carboxylase (EC 6.4.1.1), encoded by sbu:SpiBuddy_0561.

Genes: bpb:bpr_III063, caba:SBC2_75270, cpy:Cphy_3299, lng:BSQ50_03445, dau:Daud_1249, aoe:Clos_2710, cpaf:C6V80_06020, fva:FV113G1_13610, bcir:C2I06_14410, ful:C4N20_15530, bbm:BN115_1558, abae:CL176_00560, fva:FV113G1_13890, fva:FV113G1_13900, sbu:SpiBuddy_0561